One subsystem of AGORA2 Salmonella enterica subsp enterica serovar Agona str 46 E 09, a genome-scale metabolic model of Salmonella enterica subsp enterica serovar Agona str 46 E 09, version 2.01: 206 reactions and 70 genes (part 1 of 2).

reaction | equation | compartment | EC | gene rule | PMID
2-Acyl-1-(1-alkenyl)-sn-glycero-3-phosphate hydrolase | 2-Acyl-1-(1-Alkenyl)-Sn-Glycero-3-Phosphate + H2O <=> 1-Alkenyl-2-acylglycerol + 2 H+ + phosphate | cytosol | - | WP_000830109.1 | -
CDPcholine:1-alkenyl-2-acylglycerol cholinephosphotransferase | 1-Alkenyl-2-acylglycerol + CDPcholine <=> Choline plasmalogen + CMP + H+ | cytosol | - | WP_000040012.1 | -
1-Alkyl-2-acylglycerol: choline phosphotransferase | 1-alkyl 2-acylglycerol + CDPcholine <=> 1-alkyl 2-acylglycerol 3-phosphocholine + CMP + H2O + H+ | cytosol | - | WP_000052221.1 | -
Acetyl-CoA:1-alkyl-sn-glycero-3-phosphate 2-O-acetyltransferase | 1-alkyl-sn-glycerol 3-phosphate(1-) + Acetyl-CoA + H+ <=> 2-Acetyl-1-alkyl-sn-glycero-3-phosphate + CoA | cytosol | - | SA46_RS15430 or WP_001263885.1 | -
14-methyl-hexa-decanoyl-ACP[acyl-carrier-protein] transferase | 14-methyl-hexa-decanoyl-ACP + CoA <=> acyl carrier protein + fa12coa,Anteiso-C17:0 CoA Anteisoheptadecanoyl-CoA | cytosol | 2.3.1.180 | SA46_RS15965 | -
2-methylbutanoyl-CoA[acyl-carrier-protein] transferase | 2-methylbutanoyl-CoA(4-) + acyl carrier protein <=> 2-methylbutanoyl-ACP,2-methylbutyryl-ACP + CoA | cytosol | 2.3.1.180 | SA46_RS15965 | -
12-methyl-tetra-decanoyl-ACP[acyl-carrier-protein] transferase | 12-methyl-tetra-decanoyl-ACP + CoA <=> acyl carrier protein + fa4coa,Anteiso-C15:0 CoA Anteisopentadecanoyl-CoA | cytosol | 2.3.1.180 | SA46_RS15965 | -
2-methylpropionyl-CoA[acyl-carrier-protein] transferase | acyl carrier protein + isobutyryl-CoA(4-) <=> 2-methylpropionyl-ACP,isobutyryl-ACP + CoA | cytosol | 2.3.1.180 | SA46_RS15965 | -
14-methyl-pentadecanoyl-ACP[acyl-carrier-protein] transferase | 14-methyl-pentadecanoyl-ACP + CoA <=> acyl carrier protein + fa6coa,Iso-C16:0 CoA Isohexadecanoyl-CoA | cytosol | 2.3.1.180 | SA46_RS15965 | -
15-methyl-hexa-decanoyl-ACP[acyl-carrier-protein] transferase | 15-methyl-hexa-decanoyl-ACP + CoA <=> acyl carrier protein + fa11coa, Iso-C17:0 CoA Isoheptadecanoyl-CoA | cytosol | 2.3.1.180 | SA46_RS15965 | -
13-methyl-tetra-decanoyl-ACP[acyl-carrier-protein] transferase | 13-methyl-tetra-decanoyl-ACP + CoA <=> acyl carrier protein + fa3coa,Iso-C15:0 CoA Isopentadecanoyl-CoA | cytosol | 2.3.1.180 | SA46_RS15965 | -
12-methyl-tridecanoyl-ACP[acyl-carrier-protein] transferase | 12-methyl-tridecanoyl-ACP + CoA <=> acyl carrier protein + fa1coa,Iso-C14:0 CoA Isotetradecanoyl-CoA | cytosol | 2.3.1.180 | SA46_RS15965 | -
3-methylbutanoyl-CoA[acyl-carrier-protein] transferase | acyl carrier protein + Isovaleryl-CoA <=> 3-methylbutanoyl-ACP,isovaleryl-ACP + CoA | cytosol | 2.3.1.180 | SA46_RS15965 | -
hexadecanoyl-ACP[acyl-carrier-protein] transferase | CoA + Palmitoyl-ACP (n-C16:0ACP) <=> acyl carrier protein + Palmitoyl-CoA (n-C16:0CoA) | cytosol | 2.3.1.180 | SA46_RS15965 | -
stearyl-ACP[acyl-carrier-protein] transferase | CoA + Octadecanoyl-ACP (n-C18:0ACP) <=> acyl carrier protein + Stearoyl-CoA (n-C18:0CoA) | cytosol | 2.3.1.180 | SA46_RS15965 | -
tetradecanoyl-ACP[acyl-carrier-protein] transferase | CoA + Myristoyl-ACP (n-C14:0ACP) <=> acyl carrier protein + Tetradecanoyl-CoA (n-C14:0CoA) | cytosol | 2.3.1.180 | SA46_RS15965 | -
myristoyl-1-acylglycerol-3-phosphate O-acyltransferase | 1-tetradecanoyl-sn-glycerol 3-phosphate + Tetradecanoyl-CoA (n-C14:0CoA) => CoA + 1,2-ditetradecanoyl-sn-glycerol 3-phosphate | cytosol | 2.3.1.51 | WP_000965730.1 or SA46_RS21315 | -
CDP-diacylglycerol synthetase (n-C14:0) | CTP + H+ + 1,2-ditetradecanoyl-sn-glycerol 3-phosphate => CDP-1,2-ditetradecanoylglycerol + Diphosphate | cytosol | 2.7.7.41 | SA46_RS26570 or WP_000922422.1 | -
CDP-Diacylglycerol pyrophostatase (n-C14:0) | CDP-1,2-ditetradecanoylglycerol + H2O => CMP + 2 H+ + 1,2-ditetradecanoyl-sn-glycerol 3-phosphate | cytosol | 3.6.1.26 | SA46_RS19450 or WP_000750756.1 | -
Phosphatidylglycerol synthase (n-C14:0) | CDP-1,2-ditetradecanoylglycerol + Glycerol 3-phosphate => CMP + H+ + Phosphatidylglycerophosphate (ditetradecanoyl, n-C14:0) | cytosol | 2.7.8.5 | SA46_RS09965 or WP_001160192.1 | -
phosphatidylglycerol phosphate phosphatase (n-C14:0) | H2O + Phosphatidylglycerophosphate (ditetradecanoyl, n-C14:0) => Phosphatidylglycerol (ditetradecanoyl, n-C14:0) + phosphate | cytosol | 3.1.3.27 | (WP_000154063.1 or SA46_RS22645) or (SA46_RS13020 or WP_000948651.1) | -
myristoyl-cardiolipin synthase | 2 Phosphatidylglycerol (ditetradecanoyl, n-C14:0) <=> cardiolipin (tetratetradecanoyl, n-C14:0) + Glycerol | cytosol | 2.7.8.- | SA46_RS12875 or SA46_RS25240 | -
palmitoyl-cardiolipin synthase | 2 Phosphatidylglycerol (dihexadecanoyl, n-C16:0) <=> cardiolipin (tetrahexadecanoyl, n-C16:0) + Glycerol | cytosol | 2.7.8.- | SA46_RS12875 or SA46_RS25240 | -
stearoyl-cardiolipin synthase | 2 Phosphatidylglycerol (dioctadecanoyl, n-C18:0) <=> cardiolipin (tetraoctadecanoyl, n-C18:0) + Glycerol | cytosol | 2.7.8.- | SA46_RS25240 or SA46_RS12875 | -
anteisopentadecanoyl-cardiolipin synthase | 2 Phosphatidylglycerol (12-methyl-tetradecanoyl, anteiso-C15) <=> cardiolipin (12-methyl-tetradecanoyl, anteiso-C15) + Glycerol | cytosol | 2.7.8.- | SA46_RS25240 or SA46_RS12875 | -
anteisoheptadecanoyl-cardiolipin synthase | 2 Phosphatidylglycerol (14-methyl-hexadecanoyl, anteiso-C17) <=> cardiolipin (14-methyl-hexadecanoyl, anteiso-C17) + Glycerol | cytosol | 2.7.8.- | SA46_RS12875 or SA46_RS25240 | -
isotetradecanoyl-cardiolipin synthase | 2 Phosphatidylglycerol (12-methyltridecanoyl, iso-C14) <=> cardiolipin (12-methyl-tridecanoyl, iso-C14) + Glycerol | cytosol | 2.7.8.- | SA46_RS12875 or SA46_RS25240 | -
isopentadecanoyl-cardiolipin synthase | 2 Phosphatidylglycerol (13-methyltetradecanoyl, iso-C15) <=> cardiolipin (13-methyl-tetradecanoyl, iso-C15) + Glycerol | cytosol | 2.7.8.- | SA46_RS25240 or SA46_RS12875 | -
isohexadecanoyl-cardiolipin synthase | 2 Phosphatidylglycerol (14-methylpentadecanoyl, iso-C16) <=> cardiolipin (14-methyl-pentadecanoyl, iso-C16) + Glycerol | cytosol | 2.7.8.- | SA46_RS12875 or SA46_RS25240 | -
isoheptadecanoyl-cardiolipin synthase | 2 Phosphatidylglycerol (15-methyl-hexadecanoyl, iso-C17) <=> cardiolipin (15-methyl-hexadecanoyl, iso-C17) + Glycerol | cytosol | 2.7.8.- | SA46_RS12875 or SA46_RS25240 | -
Glycerol dehydrogenase | Glycerol + NAD+ => glycerone + H+ + NADH | cytosol | 1.1.1.6 | (SA46_RS19670 or WP_000258843.1 or SA46_RS06555 or SA46_RS26415 or WP_000374043.1 or SA46_RS26380 or WP_024141457.1) or (SA46_RS19670 or WP_000258843.1 or SA46_RS06555 or WP_000374043.1 or SA46_RS26380 or SA46_RS26415 or WP_024141457.1) | -
Glycerol Kinase | ATP + Glycerol => ADP + Glycerol 3-phosphate + H+ | cytosol | 2.7.1.30 | WP_000136808.1 or SA46_RS19555 | -
glycerol-3-phosphate acyltransferase (C12:0) | Dodecanoyl-ACP (n-C12:0ACP) + Glycerol 3-phosphate => 1-acyl-sn-glycerol 3-phosphate(2-) + acyl carrier protein | cytosol | 2.3.1.15 | (WP_001272784.1 or SA46_RS26760) or (SA46_RS24680 and SA46_RS15975) | -
1-tetradecanoyl-sn-glycerol 3-phosphate O-acyltransferase (n-C12:0) | 1-acyl-sn-glycerol 3-phosphate(2-) + Dodecanoyl-ACP (n-C12:0ACP) => acyl carrier protein + 1,2-didodecanoyl-sn-glycerol 3-phosphate | cytosol | 2.3.1.51 | WP_000965730.1 or SA46_RS21315 | -
CDP-diacylglycerol synthetase (n-C12:0) | CTP + H+ + 1,2-didodecanoyl-sn-glycerol 3-phosphate => CDP-1,2-didodecanoylglycerol + Diphosphate | cytosol | 2.7.7.41 | SA46_RS26570 or WP_000922422.1 | -
CDP-Diacylglycerol pyrophostatase (n-C12:0) | CDP-1,2-didodecanoylglycerol + H2O => CMP + 2 H+ + 1,2-didodecanoyl-sn-glycerol 3-phosphate | cytosol | 3.6.1.26 | SA46_RS19450 or WP_000750756.1 | -
Phosphatidylglycerol synthase (n-C12:0) | CDP-1,2-didodecanoylglycerol + Glycerol 3-phosphate => CMP + H+ + Phosphatidylglycerophosphate (didodecanoyl, n-C12:0) | cytosol | 2.7.8.5 | WP_001160192.1 or SA46_RS09965 | -
phosphatidylglycerol phosphate phosphatase (n-C14:0) | H2O + Phosphatidylglycerophosphate (didodecanoyl, n-C12:0) => Phosphatidylglycerol (didodecanoyl, n-C12:0) + phosphate | cytosol | 3.1.3.27 | (SA46_RS22645 or WP_000154063.1) or (WP_000948651.1 or SA46_RS13020) | -
Phosphatidylserine syntase (n-C12:0) | CDP-1,2-didodecanoylglycerol + L-serine => CMP + H+ + phosphatidylserine (didodecanoyl, n-C12:0) | cytosol | 2.7.8.8 | SA46_RS23780 | -
Phosphatidylserine decarboxylase (n-C12:0) | H+ + phosphatidylserine (didodecanoyl, n-C12:0) => CO2 + phosphatidylethanolamine (didodecanoyl, n-C12:0) | cytosol | 4.1.1.65 | SA46_RS14285 | -
Lysophospholipase L1 (2-acylglycerophosphotidate, n-C12:0) | 1-acyl-sn-glycerol 3-phosphate(2-) + H2O => laurate + Glycerol 3-phosphate + H+ | cytosol | 3.1.1.5 | WP_000487685.1 or SA46_RS22245 | -
glycerol-3-phosphate acyltransferase (C14:0) | Glycerol 3-phosphate + Myristoyl-ACP (n-C14:0ACP) => 1-tetradecanoyl-sn-glycerol 3-phosphate + acyl carrier protein | cytosol | 2.3.1.15 | (WP_001272784.1 or SA46_RS26760) or (SA46_RS15975 and SA46_RS24680) | -
1-tetradecanoyl-sn-glycerol 3-phosphate O-acyltransferase (n-C14:0) | 1-tetradecanoyl-sn-glycerol 3-phosphate + Myristoyl-ACP (n-C14:0ACP) => acyl carrier protein + 1,2-ditetradecanoyl-sn-glycerol 3-phosphate | cytosol | 2.3.1.51 | WP_000965730.1 or SA46_RS21315 | -
Lysophospholipase L1 (2-acylglycerophosphotidate, n-C14:0) | 1-tetradecanoyl-sn-glycerol 3-phosphate + H2O => Glycerol 3-phosphate + H+ + tetradecanoate (n-C14:0) | cytosol | 3.1.1.5 | WP_000487685.1 or SA46_RS22245 | -
glycerol-3-phosphate acyltransferase (C14:1) | Glycerol 3-phosphate + cis-tetradec-7-enoyl-[acyl-carrier protein] (n-C14:1) => 1-tetradec-7-enoyl-sn-glycerol 3-phosphate + acyl carrier protein | cytosol | 2.3.1.15 | (WP_001272784.1 or SA46_RS26760) or (SA46_RS15975 and SA46_RS24680) | -
1-tetradec-7-enoyl-sn-glycerol 3-phosphate O-acyltransferase (n-C14:1) | 1-tetradec-7-enoyl-sn-glycerol 3-phosphate + cis-tetradec-7-enoyl-[acyl-carrier protein] (n-C14:1) => acyl carrier protein + 1,2-ditetradec-7-enoyl-sn-glycerol 3-phosphate | cytosol | 2.3.1.51 | SA46_RS21315 or WP_000965730.1 | -
CDP-diacylglycerol synthetase (n-C14:1) | CTP + H+ + 1,2-ditetradec-7-enoyl-sn-glycerol 3-phosphate => CDP-1,2-ditetradec-7-enoylglycerol + Diphosphate | cytosol | 2.7.7.41 | SA46_RS26570 or WP_000922422.1 | -
CDP-Diacylglycerol pyrophostatase (n-C14:1) | CDP-1,2-ditetradec-7-enoylglycerol + H2O => CMP + 2 H+ + 1,2-ditetradec-7-enoyl-sn-glycerol 3-phosphate | cytosol | 3.6.1.26 | SA46_RS19450 or WP_000750756.1 | -
Phosphatidylglycerol synthase (n-C14:1) | CDP-1,2-ditetradec-7-enoylglycerol + Glycerol 3-phosphate => CMP + H+ + Phosphatidylglycerophosphate (ditetradec-7-enoyl, n-C14:1) | cytosol | 2.7.8.5 | WP_001160192.1 or SA46_RS09965 | -
phosphatidylglycerol phosphate phosphatase (n-C14:1) | H2O + Phosphatidylglycerophosphate (ditetradec-7-enoyl, n-C14:1) => Phosphatidylglycerol (ditetradec-7-enoyl, n-C14:1) + phosphate | cytosol | 3.1.3.27 | (SA46_RS22645 or WP_000154063.1) or (WP_000948651.1 or SA46_RS13020) | -
Phosphatidylserine syntase (n-C14:1) | CDP-1,2-ditetradec-7-enoylglycerol + L-serine => CMP + H+ + phosphatidylserine (ditetradec-7-enoyl, n-C14:1) | cytosol | 2.7.8.8 | SA46_RS23780 | -
Phosphatidylserine decarboxylase (n-C14:1) | H+ + phosphatidylserine (ditetradec-7-enoyl, n-C14:1) => CO2 + phosphatidylethanolamine (ditetradec-7-enoyl, n-C14:1) | cytosol | 4.1.1.65 | SA46_RS14285 | -
Lysophospholipase L1 (2-acylglycerophosphotidate, n-C14:1) | 1-tetradec-7-enoyl-sn-glycerol 3-phosphate + H2O => Glycerol 3-phosphate + H+ + tetradecenoate (n-C14:1) | cytosol | 3.1.1.5 | SA46_RS22245 or WP_000487685.1 | -
glycerol-3-phosphate acyltransferase (C16:0) | Glycerol 3-phosphate + Palmitoyl-ACP (n-C16:0ACP) => 1-hexadecanoyl-sn-glycerol 3-phosphate + acyl carrier protein | cytosol | 2.3.1.15 | (SA46_RS26760 or WP_001272784.1) or (SA46_RS24680 and SA46_RS15975) | -
palmitoyl-1-acylglycerol-3-phosphate O-acyltransferase | 1-hexadecanoyl-sn-glycerol 3-phosphate + Palmitoyl-CoA (n-C16:0CoA) => CoA + 1,2-dihexadecanoyl-sn-glycerol 3-phosphate | cytosol | 2.3.1.51 | WP_000965730.1 or SA46_RS21315 | -
CDP-diacylglycerol synthetase (n-C16:0) | CTP + H+ + 1,2-dihexadecanoyl-sn-glycerol 3-phosphate => CDP-1,2-dihexadecanoylglycerol + Diphosphate | cytosol | 2.7.7.41 | WP_000922422.1 or SA46_RS26570 | -
CDP-Diacylglycerol pyrophostatase (n-C16:0) | CDP-1,2-dihexadecanoylglycerol + H2O => CMP + 2 H+ + 1,2-dihexadecanoyl-sn-glycerol 3-phosphate | cytosol | 3.6.1.26 | WP_000750756.1 or SA46_RS19450 | -
Phosphatidylglycerol synthase (n-C16:0) | CDP-1,2-dihexadecanoylglycerol + Glycerol 3-phosphate => CMP + H+ + Phosphatidylglycerophosphate (dihexadecanoyl, n-C16:0) | cytosol | 2.7.8.5 | WP_001160192.1 or SA46_RS09965 | -
phosphatidylglycerol phosphate phosphatase (n-C16:0) | H2O + Phosphatidylglycerophosphate (dihexadecanoyl, n-C16:0) => Phosphatidylglycerol (dihexadecanoyl, n-C16:0) + phosphate | cytosol | 3.1.3.27 | (SA46_RS22645 or WP_000154063.1) or (SA46_RS13020 or WP_000948651.1) | -
Phosphatidylserine syntase (n-C16:0) | CDP-1,2-dihexadecanoylglycerol + L-serine => CMP + H+ + phosphatidylserine (dihexadecanoyl, n-C16:0) | cytosol | 2.7.8.8 | SA46_RS23780 | -
Phosphatidylserine decarboxylase (n-C16:0) | H+ + phosphatidylserine (dihexadecanoyl, n-C16:0) => CO2 + phosphatidylethanolamine (dihexadecanoyl, n-C16:0) | cytosol | 4.1.1.65 | SA46_RS14285 | -
1-hexadecanoyl-sn-glycerol 3-phosphate O-acyltransferase (n-C16:0) | 1-hexadecanoyl-sn-glycerol 3-phosphate + Palmitoyl-ACP (n-C16:0ACP) => acyl carrier protein + 1,2-dihexadecanoyl-sn-glycerol 3-phosphate | cytosol | 2.3.1.51 | WP_000965730.1 or SA46_RS21315 | -
Lysophospholipase L1 (2-acylglycerophosphotidate, n-C16:0) | 1-hexadecanoyl-sn-glycerol 3-phosphate + H2O => Glycerol 3-phosphate + H+ + Hexadecanoate (n-C16:0) | cytosol | 3.1.1.5 | SA46_RS22245 or WP_000487685.1 | -
glycerol-3-phosphate acyltransferase (C16:1) | Glycerol 3-phosphate + cis-hexadec-9-enoyl-[acyl-carrier protein] (n-C16:1) => 1-hexadec-9-enoyl-sn-glycerol 3-phosphate + acyl carrier protein | cytosol | 2.3.1.15 | (WP_001272784.1 or SA46_RS26760) or (SA46_RS24680 and SA46_RS15975) | -
1-hexadec-7-enoyl-sn-glycerol 3-phosphate O-acyltransferase (n-C16:1) | 1-hexadec-9-enoyl-sn-glycerol 3-phosphate + cis-hexadec-9-enoyl-[acyl-carrier protein] (n-C16:1) => acyl carrier protein + 1,2-dihexadec-9-enoyl-sn-glycerol 3-phosphate | cytosol | 2.3.1.51 | SA46_RS21315 or WP_000965730.1 | -
CDP-diacylglycerol synthetase (n-C16:1) | CTP + H+ + 1,2-dihexadec-9-enoyl-sn-glycerol 3-phosphate => CDP-1,2-dihexadec-9-enoylglycerol + Diphosphate | cytosol | 2.7.7.41 | SA46_RS26570 or WP_000922422.1 | -
CDP-Diacylglycerol pyrophostatase (n-C16:1) | CDP-1,2-dihexadec-9-enoylglycerol + H2O => CMP + 2 H+ + 1,2-dihexadec-9-enoyl-sn-glycerol 3-phosphate | cytosol | 3.6.1.26 | WP_000750756.1 or SA46_RS19450 | -
Phosphatidylglycerol synthase (n-C16:1) | CDP-1,2-dihexadec-9-enoylglycerol + Glycerol 3-phosphate => CMP + H+ + Phosphatidylglycerophosphate (dihexadec-9-enoyl, n-C16:1) | cytosol | 2.7.8.5 | WP_001160192.1 or SA46_RS09965 | -
phosphatidylglycerol phosphate phosphatase (n-C16:1) | H2O + Phosphatidylglycerophosphate (dihexadec-9-enoyl, n-C16:1) => Phosphatidylglycerol (dihexadec-9-enoyl, n-C16:1) + phosphate | cytosol | 3.1.3.27 | (SA46_RS22645 or WP_000154063.1) or (WP_000948651.1 or SA46_RS13020) | -
Phosphatidylserine syntase (n-C16:1) | CDP-1,2-dihexadec-9-enoylglycerol + L-serine => CMP + H+ + phosphatidylserine (dihexadec-9-enoyl, n-C16:1) | cytosol | 2.7.8.8 | SA46_RS23780 | -
Phosphatidylserine decarboxylase (n-C16:1) | H+ + phosphatidylserine (dihexadec-9-enoyl, n-C16:1) => CO2 + phosphatidylethanolamine (dihexadec-9enoyl, n-C16:1) | cytosol | 4.1.1.65 | SA46_RS14285 | -
Lysophospholipase L1 (2-acylglycerophosphotidate, n-C16:1) | 1-hexadec-9-enoyl-sn-glycerol 3-phosphate + H2O => Glycerol 3-phosphate + H+ + Hexadecenoate (n-C16:1) | cytosol | 3.1.1.5 | WP_000487685.1 or SA46_RS22245 | -
glycerol-3-phosphate acyltransferase (C18:0) | Glycerol 3-phosphate + Octadecanoyl-ACP (n-C18:0ACP) => 1-octadecanoyl-sn-glycerol 3-phosphate + acyl carrier protein | cytosol | 2.3.1.15 | (WP_001272784.1 or SA46_RS26760) or (SA46_RS24680 and SA46_RS15975) | -
stearoyl-1-acylglycerol-3-phosphate O-acyltransferase | 1-octadecanoyl-sn-glycerol 3-phosphate + Stearoyl-CoA (n-C18:0CoA) => CoA + 1,2-dioctadecanoyl-sn-glycerol 3-phosphate | cytosol | 2.3.1.51 | SA46_RS21315 or WP_000965730.1 | -
CDP-diacylglycerol synthetase (n-C18:0) | CTP + H+ + 1,2-dioctadecanoyl-sn-glycerol 3-phosphate => CDP-1,2-dioctadecanoylglycerol + Diphosphate | cytosol | 2.7.7.41 | SA46_RS26570 or WP_000922422.1 | -
CDP-Diacylglycerol pyrophostatase (n-C18:0) | CDP-1,2-dioctadecanoylglycerol + H2O => CMP + 2 H+ + 1,2-dioctadecanoyl-sn-glycerol 3-phosphate | cytosol | 3.6.1.26 | SA46_RS19450 or WP_000750756.1 | -
Phosphatidylglycerol synthase (n-C18:0) | CDP-1,2-dioctadecanoylglycerol + Glycerol 3-phosphate => CMP + H+ + Phosphatidylglycerophosphate (dioctadecanoyl, n-C18:0) | cytosol | 2.7.8.5 | SA46_RS09965 or WP_001160192.1 | -
phosphatidylglycerol phosphate phosphatase (n-C18:0) | H2O + Phosphatidylglycerophosphate (dioctadecanoyl, n-C18:0) => Phosphatidylglycerol (dioctadecanoyl, n-C18:0) + phosphate | cytosol | 3.1.3.27 | (SA46_RS22645 or WP_000154063.1) or (SA46_RS13020 or WP_000948651.1) | -
Phosphatidylserine syntase (n-C18:0) | CDP-1,2-dioctadecanoylglycerol + L-serine => CMP + H+ + phosphatidylserine (dioctadecanoyl, n-C18:0) | cytosol | 2.7.8.8 | SA46_RS23780 | -
Phosphatidylserine decarboxylase (n-C18:0) | H+ + phosphatidylserine (dioctadecanoyl, n-C18:0) => CO2 + phosphatidylethanolamine (dioctadecanoyl, n-C18:0) | cytosol | 4.1.1.65 | SA46_RS14285 | -
1-octadecanoyl-sn-glycerol 3-phosphate O-acyltransferase (n-C18:0) | 1-octadecanoyl-sn-glycerol 3-phosphate + Octadecanoyl-ACP (n-C18:0ACP) => acyl carrier protein + 1,2-dioctadecanoyl-sn-glycerol 3-phosphate | cytosol | 2.3.1.51 | SA46_RS21315 or WP_000965730.1 | -
Lysophospholipase L1 (2-acylglycerophosphotidate, n-C18:0) | 1-octadecanoyl-sn-glycerol 3-phosphate + H2O => Glycerol 3-phosphate + H+ + octadecanoate (n-C18:0) | cytosol | 3.1.1.5 | SA46_RS22245 or WP_000487685.1 | -
glycerol-3-phosphate acyltransferase (C18:1) | Glycerol 3-phosphate + cis-octadec-11-enoyl-[acyl-carrier protein] (n-C18:1) => 1-octadec-11-enoyl-sn-glycerol 3-phosphate + acyl carrier protein | cytosol | 2.3.1.15 | (SA46_RS26760 or WP_001272784.1) or (SA46_RS15975 and SA46_RS24680) | -
1-octadec-7-enoyl-sn-glycerol 3-phosphate O-acyltransferase (n-C18:1) | 1-octadec-11-enoyl-sn-glycerol 3-phosphate + cis-octadec-11-enoyl-[acyl-carrier protein] (n-C18:1) => acyl carrier protein + 1,2-dioctadec-11-enoyl-sn-glycerol 3-phosphate | cytosol | 2.3.1.51 | WP_000965730.1 or SA46_RS21315 | -
CDP-diacylglycerol synthetase (n-C18:1) | CTP + H+ + 1,2-dioctadec-11-enoyl-sn-glycerol 3-phosphate => CDP-1,2-dioctadec-11-enoylglycerol + Diphosphate | cytosol | 2.7.7.41 | WP_000922422.1 or SA46_RS26570 | -
CDP-Diacylglycerol pyrophostatase (n-C18:1) | CDP-1,2-dioctadec-11-enoylglycerol + H2O => CMP + 2 H+ + 1,2-dioctadec-11-enoyl-sn-glycerol 3-phosphate | cytosol | 3.6.1.26 | SA46_RS19450 or WP_000750756.1 | -
Phosphatidylglycerol synthase (n-C18:1) | CDP-1,2-dioctadec-11-enoylglycerol + Glycerol 3-phosphate => CMP + H+ + Phosphatidylglycerophosphate (dioctadec-11-enoyl, n-C18:1) | cytosol | 2.7.8.5 | SA46_RS09965 or WP_001160192.1 | -
phosphatidylglycerol phosphate phosphatase (n-C18:1) | H2O + Phosphatidylglycerophosphate (dioctadec-11-enoyl, n-C18:1) => Phosphatidylglycerol (dioctadec-11-enoyl, n-C18:1) + phosphate | cytosol | 3.1.3.27 | (WP_000154063.1 or SA46_RS22645) or (WP_000948651.1 or SA46_RS13020) | -
Phosphatidylserine syntase (n-C18:1) | CDP-1,2-dioctadec-11-enoylglycerol + L-serine => CMP + H+ + phosphatidylserine (dioctadec-11-enoyl, n-C18:1) | cytosol | 2.7.8.8 | SA46_RS23780 | -
Phosphatidylserine decarboxylase (n-C18:1) | H+ + phosphatidylserine (dioctadec-11-enoyl, n-C18:1) => CO2 + phosphatidylethanolamine (dioctadec-11-enoyl, n-C18:1) | cytosol | 4.1.1.65 | SA46_RS14285 | -
Lysophospholipase L1 (2-acylglycerophosphotidate, n-C18:1) | 1-octadec-11-enoyl-sn-glycerol 3-phosphate + H2O => Glycerol 3-phosphate + H+ + octadecenoate (n-C18:1) | cytosol | 3.1.1.5 | WP_000487685.1 or SA46_RS22245 | -
anteisopentadecanoyl-glycerol-3-phosphate O-acyltransferase | fa4coa,Anteiso-C15:0 CoA Anteisopentadecanoyl-CoA + Glycerol 3-phosphate + H+ => 1-anteisopentadecanoyl-sn-glycerol 3-phosphate (12-methyl-tetradecanoyl, anteiso-C15) + CoA | cytosol | 2.3.1.15 | (WP_001272784.1 or SA46_RS26760) or (SA46_RS15975 and SA46_RS24680) | -
anteisopentadecanoyl-1-acylglycerol-3-phosphate O-acyltransferase | 1-anteisopentadecanoyl-sn-glycerol 3-phosphate (12-methyl-tetradecanoyl, anteiso-C15) + fa4coa,Anteiso-C15:0 CoA Anteisopentadecanoyl-CoA => CoA + H+ + 1,2-dianteisopentadecanoyl-sn-glycerol 3-phosphate (12-methyl-tetradecanoyl, anteiso-C15) | cytosol | 2.3.1.51 | WP_000965730.1 or SA46_RS21315 | -
anteisopentadecanoyl-phosphatidate cytidylyltransferase | CTP + H+ + 1,2-dianteisopentadecanoyl-sn-glycerol 3-phosphate (12-methyl-tetradecanoyl, anteiso-C15) => CDP-1,2-dianteisopentadecanoylglycerol (12-methyl-tetradecanoyl, anteiso-C15) + Diphosphate | cytosol | 2.7.7.41 | SA46_RS26570 or WP_000922422.1 | -
anteisopentadecanoyl-CDPdiacylglycerolsn-glycerol-3-phosphate 3-phosphatidyltransferase | CDP-1,2-dianteisopentadecanoylglycerol (12-methyl-tetradecanoyl, anteiso-C15) + Glycerol 3-phosphate => CMP + H+ + Phosphatidylglycerophosphate (12-methyl-tetradecanoyl, anteiso-C15) | cytosol | 2.7.8.5 | WP_001160192.1 or SA46_RS09965 | -
anteisopentadecanoyl-Phosphatidylglycerophosphate phosphohydrolase | H2O + Phosphatidylglycerophosphate (12-methyl-tetradecanoyl, anteiso-C15) => Phosphatidylglycerol (12-methyl-tetradecanoyl, anteiso-C15) + phosphate | cytosol | 3.1.3.27 | (SA46_RS22645 or WP_000154063.1) or (SA46_RS13020 or WP_000948651.1) | -
anteisopentadecanoyl-CDPdiacylglycerol-serine O-phosphatidyltransferase | CDP-1,2-dianteisopentadecanoylglycerol (12-methyl-tetradecanoyl, anteiso-C15) + L-serine => CMP + H+ + Phosphatidylserine (12-methyl-tetradecanoyl, anteiso-C15) | cytosol | 2.7.8.8 | SA46_RS23780 | -
anteisopentadecanoyl-phosphatidylserine decarboxylase | H+ + Phosphatidylserine (12-methyl-tetradecanoyl, anteiso-C15) => CO2 + Phosphatidylethanolamine (12-methyl-tetradecanoyl, anteiso-C15) | cytosol | 4.1.1.65 | SA46_RS14285 | -
anteisoheptadecanoyl-glycerol-3-phosphate O-acyltransferase | fa12coa,Anteiso-C17:0 CoA Anteisoheptadecanoyl-CoA + Glycerol 3-phosphate => 1-anteisoheptadecanoyl-sn-glycerol 3-phosphate (14-methyl-hexadecanoyl, anteiso-C17) + CoA | cytosol | 2.3.1.15 | (WP_001272784.1 or SA46_RS26760) or (SA46_RS15975 and SA46_RS24680) | -
anteisoheptadecanoyl-1-acylglycerol-3-phosphate O-acyltransferase | 1-anteisoheptadecanoyl-sn-glycerol 3-phosphate (14-methyl-hexadecanoyl, anteiso-C17) + fa12coa,Anteiso-C17:0 CoA Anteisoheptadecanoyl-CoA => CoA + 1,2-dianteisoheptadecanoyl-sn-glycerol 3-phosphate (14-methyl-hexadecanoyl, anteiso-C17) | cytosol | 2.3.1.51 | WP_000965730.1 or SA46_RS21315 | -
anteisoheptadecanoyl-phosphatidate cytidylyltransferase | CTP + H+ + 1,2-dianteisoheptadecanoyl-sn-glycerol 3-phosphate (14-methyl-hexadecanoyl, anteiso-C17) => CDP-1,2-dianteisoheptadecanoylglycerol (14-methyl-hexadecanoyl, anteiso-C17) + Diphosphate | cytosol | 2.7.7.41 | SA46_RS26570 or WP_000922422.1 | -
anteisoheptadecanoyl-CDPdiacylglycerolsn-glycerol-3-phosphate 3-phosphatidyltransferase | CDP-1,2-dianteisoheptadecanoylglycerol (14-methyl-hexadecanoyl, anteiso-C17) + Glycerol 3-phosphate => CMP + H+ + Phosphatidylglycerophosphate (14-methyl-hexadecanoyl, anteiso-C17) | cytosol | 2.7.8.5 | SA46_RS09965 or WP_001160192.1 | -
anteisoheptadecanoyl-Phosphatidylglycerophosphate phosphohydrolase | H2O + Phosphatidylglycerophosphate (14-methyl-hexadecanoyl, anteiso-C17) => Phosphatidylglycerol (14-methyl-hexadecanoyl, anteiso-C17) + phosphate | cytosol | 3.1.3.27 | (WP_000154063.1 or SA46_RS22645) or (SA46_RS13020 or WP_000948651.1) | -
anteisoheptadecanoyl-CDPdiacylglycerol-serine O-phosphatidyltransferase | CDP-1,2-dianteisoheptadecanoylglycerol (14-methyl-hexadecanoyl, anteiso-C17) + L-serine => CMP + H+ + Phosphatidylserine (14-methyl-hexadecanoyl, anteiso-C17) | cytosol | 2.7.8.8 | SA46_RS23780 | -

Subsystem: Glycerophospholipid metabolism